Organism: Rattus norvegicus
Category: Metabolic

Description:
A triglyceride (TG, triacylglycerol, TAG, or triacylglyceride) is an ester derived from glycerol and three fatty acids. Triglycerides are the main constituents of body fat in humans and other animals, as well as vegetable fat. They are also present in the blood to enable the bidirectional transference of adipose fat and blood glucose from the liver, and are a major component of human skin oils (Wikipedia). De novo biosynthesis of triglycerides is also known as the phosphatidic acid pathway, and it is mainly associated with the liver and adipose tissue. All membrane-localized enzymes are coloured dark green in the image. First, dihydroxyacetone phosphate (or glycerone phosphate) from glycolysis is used by the cytosolic enzyme glycerol-3-phosphate dehydrogenase [NAD(+)] to synthesize sn-glycerol 3-phosphate. Second, the mitochondrial outer membrane enzyme glycerol-3-phosphate acyltransferase esterifies an acyl-group to the sn-1 position of sn-glycerol 3-phosphate to form 1-acyl-sn-glycerol 3-phosphate (lysophosphatidic acid or LPA). The next three steps are localized to the endoplasmic reticulum membrane. The enzyme 1-acyl-sn-glycerol-3-phosphate acyltransferase converts LPA into phosphatidic acid (1,2-diacyl-sn-glycerol 3-phosphate) by esterifying an acyl-group to the sn-2 position of the glycerol backbone. Next, magnesium-dependent phosphatidate phosphatase catalyzes the conversion of phosphatidic acid into diacylglycerol. Last, the enzyme diacylglycerol O-acyltransferase synthesizes triacylglycerol from diacylglycerol and a fatty acyl-CoA.

Reactions and transport:
1. NADH + Dihydroxyacetone phosphate + Hydrogen Ion => NAD + Glycerol 3-phosphate; catalyst: Glycerol-3-phosphate dehydrogenase [NAD(+)], cytoplasmic (Gpd1l)
2. Decanoyl-CoA + Glycerol 3-phosphate => Coenzyme A + LPA(10:0/0:0); catalyst: Glycerol-3-phosphate acyltransferase 2, mitochondrial (Gpat2)
3. Transport: LPA(10:0/0:0) [Mitochondrial Outer Membrane] => LPA(10:0/0:0) [Endoplasmic Reticulum Membrane]
4. Heneicosanoyl-CoA + LPA(10:0/0:0) => Coenzyme A + PA(10:0/21:0); catalyst: 1-acylglycerol-3-phosphate O-acyltransferase 1
5. Water + PA(10:0/21:0) => DG(10:0/21:0/0:0) + Phosphate; catalyst: Lipin 2
6. DG(10:0/21:0/0:0) + Anteisopentacosanoyl-CoA => Coenzyme A + TG(10:0/21:0/a-25:0); catalyst: Diacylglycerol O-acyltransferase (Dgat1)

Linked pathways:
Glycolysis via Dihydroxyacetone phosphate

Proteins:
Glycerol-3-phosphate dehydrogenase [NAD(+)] (Gpd1l, D3ZAP9); Glycerol-3-phosphate acyltransferase 2, mitochondrial (Gpat2, D3ZI76); 1-acylglycerol-3-phosphate O-acyltransferase 1; Lipin 2; Diacylglycerol O-acyltransferase 1 (Dgat1, Q9ERM3)

Metabolites:
Anteisopentacosanoyl-CoA; Coenzyme A; DG(10:0/21:0/0:0); Decanoyl-CoA; Dihydroxyacetone phosphate; Glycerol 3-phosphate; Heneicosanoyl-CoA; Hydrogen Ion; LPA(10:0/0:0); NAD; NADH; PA(10:0/21:0); Phosphate; TG(10:0/21:0/a-25:0); Water

Pathway: De Novo Triacylglycerol Biosynthesis TG(10:0/21:0/a-25:0) (SMP0105018, PW106059)